MetaCyc:gluconeogenesis I in an organism or community that the file does not name
Subsystem of Model Exported from COBRA Toolbox (emilpaulitz/PCM), a genome-scale metabolic model of an organism or community that the file does not name. It holds 29 reactions and 14 genes.

1. ATP:pyruvate,water phosphotransferase (R00199), EC 2.7.9.2
   H2O, water + Adenosine 5-triphosphate + Pyruvate + 0.448643 prot_standard -> Adenosine 5-monophosphate + Orthophosphate + Phosphoenolpyruvate + 2 H+, proton  (chloroplast)
   Note: Evidence and GPR from Uniprot or BRENDA

2. 2-phospho-D-glycerate hydro-lyase (phosphoenolpyruvate-forming) (reversible) (R00658_REV), EC 4.2.1.11
   H2O, water + Phosphoenolpyruvate + 0.349354 prot_G00386 -> 2-Phosphoglycerate  (chloroplast)
   Genes: ATCol_0_1G64940

3. 2-phospho-D-glycerate hydro-lyase (phosphoenolpyruvate-forming) (R00658), EC 4.2.1.11
   2-Phosphoglycerate + 0.05175 prot_G00386 -> H2O, water + Phosphoenolpyruvate  (chloroplast)
   Genes: ATCol_0_1G64940

4. D-Fructose-1,6-bisphosphate 1-phosphohydrolase (R00762), EC 3.1.3.11
   H2O, water + Fructose 1,6-bisphosphate + 4.18011 prot_G00670 -> Orthophosphate + 2 H+, proton + D-Fructose 6-phosphate  (chloroplast)
   Genes: ATCol_0_3G48060

5. (S)-malate:NAD+ oxidoreductase (reversible) (R00342_REV), EC 1.1.1.37
   NADH + Oxaloacetate + H+, proton + 0.0021426 prot_G00648 -> Malate + NAD+  (chloroplast)
   Genes: ATCol_0_3G42020

6. (S)-malate:NAD+ oxidoreductase (decarboxylating) (R00214), EC 1.1.1.38, 1.1.1.39
   Malate + NAD+ + 0.448643 prot_standard -> NADH + Pyruvate + CO2, carbon dioxide  (chloroplast)
   Note: Imported from aragem model, gpr from Uniprot

7. (S)-malate:NAD+ oxidoreductase (R00342), EC 1.1.1.37
   Malate + NAD+ + 0.00206286 prot_G00648 -> NADH + Oxaloacetate + H+, proton  (chloroplast)
   Genes: ATCol_0_3G42020

8. D-glyceraldehyde-3-phosphate:NAD+ oxidoreductase (phosphorylating) (reversible) (R01061_REV_EXP_1), EC 1.2.1.12, 1.2.1.59
   NADH + H+, proton + 3-Phospho-D-glyceroyl phosphate + 0.140667 prot_G00037 -> Orthophosphate + Glyceraldehyde 3-phosphate + NAD+  (chloroplast)
   Genes: ATCol_0_1G24610

9. D-glyceraldehyde-3-phosphate aldose-ketose-isomerase (R01015), EC 5.3.1.1
   Glyceraldehyde 3-phosphate + 0.00227774 prot_G00497 -> glycerone phosphate  (chloroplast)
   Genes: ATCol_0_2G27000

10. D-glyceraldehyde-3-phosphate aldose-ketose-isomerase (reversible) (R01015_REV), EC 5.3.1.1
   glycerone phosphate + 0.00711163 prot_G00497 -> Glyceraldehyde 3-phosphate  (chloroplast)
   Genes: ATCol_0_2G27000

11. D-glyceraldehyde-3-phosphate:NAD+ oxidoreductase (phosphorylating) (R01061_EXP_1), EC 1.2.1.12, 1.2.1.59
   Orthophosphate + Glyceraldehyde 3-phosphate + NAD+ + 0.0862292 prot_G00037 -> NADH + H+, proton + 3-Phospho-D-glyceroyl phosphate  (chloroplast)
   Genes: ATCol_0_1G24610

12. D-glyceraldehyde-3-phosphate:NAD+ oxidoreductase (phosphorylating) (reversible) (R01061_REV_EXP_2), EC 1.2.1.12, 1.2.1.59
   NADH + H+, proton + 3-Phospho-D-glyceroyl phosphate + 0.140475 prot_G00163 -> Orthophosphate + Glyceraldehyde 3-phosphate + NAD+  (chloroplast)
   Genes: ATCol_0_1G69980

13. D-glyceraldehyde-3-phosphate:NAD+ oxidoreductase (phosphorylating) (R01061_EXP_2), EC 1.2.1.12, 1.2.1.59
   Orthophosphate + Glyceraldehyde 3-phosphate + NAD+ + 0.0861111 prot_G00163 -> NADH + H+, proton + 3-Phospho-D-glyceroyl phosphate  (chloroplast)
   Genes: ATCol_0_1G69980

14. D-fructose-1,6-bisphosphate D-glyceraldehyde-3-phosphate-lyase (glycerone-phosphate-forming) (reversible) (R01068_REV_EXP_1), EC 4.1.2.13
   4 H+, proton + glycerone phosphate + Glyceraldehyde 3-phosphate + 1.22417 prot_G00567 -> Fructose 1,6-bisphosphate  (chloroplast)
   Genes: ATCol_0_2G15630

15. D-fructose-1,6-bisphosphate D-glyceraldehyde-3-phosphate-lyase (glycerone-phosphate-forming) (R01068_EXP_1), EC 4.1.2.13
   Fructose 1,6-bisphosphate + 0.151835 prot_G00567 -> 4 H+, proton + glycerone phosphate + Glyceraldehyde 3-phosphate  (chloroplast)
   Genes: ATCol_0_2G15630

16. D-fructose-1,6-bisphosphate D-glyceraldehyde-3-phosphate-lyase (glycerone-phosphate-forming) (reversible) (R01068_REV_EXP_2), EC 4.1.2.13
   4 H+, proton + glycerone phosphate + Glyceraldehyde 3-phosphate + 1.24014 prot_G00574 -> Fructose 1,6-bisphosphate  (chloroplast)
   Genes: ATCol_0_2G27150

17. D-fructose-1,6-bisphosphate D-glyceraldehyde-3-phosphate-lyase (glycerone-phosphate-forming) (R01068_EXP_2), EC 4.1.2.13
   Fructose 1,6-bisphosphate + 0.153816 prot_G00574 -> 4 H+, proton + glycerone phosphate + Glyceraldehyde 3-phosphate  (chloroplast)
   Genes: ATCol_0_2G27150

18. D-fructose-1,6-bisphosphate D-glyceraldehyde-3-phosphate-lyase (glycerone-phosphate-forming) (reversible) (R01068_REV_EXP_3), EC 4.1.2.13
   4 H+, proton + glycerone phosphate + Glyceraldehyde 3-phosphate + 1.24274 prot_G01026 -> Fructose 1,6-bisphosphate  (chloroplast)
   Genes: ATCol_0_4G49800

19. D-fructose-1,6-bisphosphate D-glyceraldehyde-3-phosphate-lyase (glycerone-phosphate-forming) (R01068_EXP_3), EC 4.1.2.13
   Fructose 1,6-bisphosphate + 0.154139 prot_G01026 -> 4 H+, proton + glycerone phosphate + Glyceraldehyde 3-phosphate  (chloroplast)
   Genes: ATCol_0_4G49800

20. ATP:3-phospho-D-glycerate 1-phosphotransferase (reversible) (R01512_REV_EXP_1), EC 2.7.2.3
   Adenosine 5-diphosphate + 3-Phospho-D-glyceroyl phosphate + 0.00435667 prot_G00099 -> Adenosine 5-triphosphate + 3-Phosphoglycerate  (chloroplast)
   Genes: ATCol_0_1G50140

21. ATP:3-phospho-D-glycerate 1-phosphotransferase (R01512_EXP_1), EC 2.7.2.3
   Adenosine 5-triphosphate + 3-Phosphoglycerate + 0.135432 prot_G00099 -> Adenosine 5-diphosphate + 3-Phospho-D-glyceroyl phosphate  (chloroplast)
   Genes: ATCol_0_1G50140

22. ATP:3-phospho-D-glycerate 1-phosphotransferase (reversible) (R01512_REV_EXP_2), EC 2.7.2.3
   Adenosine 5-diphosphate + 3-Phospho-D-glyceroyl phosphate + 0.00436922 prot_G00789 -> Adenosine 5-triphosphate + 3-Phosphoglycerate  (chloroplast)
   Genes: ATCol_0_3G21090

23. ATP:3-phospho-D-glycerate 1-phosphotransferase (R01512_EXP_2), EC 2.7.2.3
   Adenosine 5-triphosphate + 3-Phosphoglycerate + 0.135823 prot_G00789 -> Adenosine 5-diphosphate + 3-Phospho-D-glyceroyl phosphate  (chloroplast)
   Genes: ATCol_0_3G21090

24. D-phosphoglycerate 2,3-phosphomutase (reversible) (R01518_REV_EXP_1), EC 5.4.2.11, 5.4.2.12
   3-Phosphoglycerate + 0.0163805 prot_G00091 -> 2-Phosphoglycerate  (chloroplast)
   Genes: ATCol_0_1G29980

25. D-phosphoglycerate 2,3-phosphomutase (R01518_EXP_1), EC 5.4.2.11, 5.4.2.12
   2-Phosphoglycerate + 0.00271302 prot_G00091 -> 3-Phosphoglycerate  (chloroplast)
   Genes: ATCol_0_1G29980

26. D-phosphoglycerate 2,3-phosphomutase (reversible) (R01518_REV_EXP_2), EC 5.4.2.11, 5.4.2.12
   3-Phosphoglycerate + 0.016358 prot_G00336 -> 2-Phosphoglycerate  (chloroplast)
   Genes: ATCol_0_1G68600

27. D-phosphoglycerate 2,3-phosphomutase (R01518_EXP_2), EC 5.4.2.11, 5.4.2.12
   2-Phosphoglycerate + 0.00270929 prot_G00336 -> 3-Phosphoglycerate  (chloroplast)
   Genes: ATCol_0_1G68600

28. alpha-D-Glucose 6-phosphate ketol-isomerase (reversible) (R02740_REV), EC 5.3.1.9
   D-Fructose 6-phosphate + 0.0239154 prot_G00947 -> alpha-D-Glucose 6-phosphate  (chloroplast)
   Genes: ATCol_0_4G35980

29. alpha-D-Glucose 6-phosphate ketol-isomerase (R02740), EC 5.3.1.9
   alpha-D-Glucose 6-phosphate + 0.00466817 prot_G00947 -> D-Fructose 6-phosphate  (chloroplast)
   Genes: ATCol_0_4G35980